Cardiolipin Biosynthesis CL(i-12:0/i-12:0/i-16:0/i-24:0) (SMP0051259, PW052167)

Organism: Homo sapiens
Category: Disease

Description:
Cardiolipin (CL) is an important component of the inner mitochondrial membrane where it constitutes about 20% of the total lipid composition. It is essential for the optimal function of numerous enzymes that are involved in mitochondrial energy metabolism. (Wikipedia) Cardiolipin biosynthesis occurs mainly in the mitochondria, but there also exists an alternative synthesis route for CDP-diacylglycerol that takes place in the endoplasmic reticulum. This second route may supplement this pathway. All membrane-localized enzymes are coloured dark green in the image. First, dihydroxyacetone phosphate (or glycerone phosphate) from glycolysis is used by the cytosolic enzyme glycerol-3-phosphate dehydrogenase [NAD(+)] to synthesize sn-glycerol 3-phosphate. Second, the mitochondrial outer membrane enzyme glycerol-3-phosphate acyltransferase esterifies an acyl-group to the sn-1 position of sn-glycerol 3-phosphate to form 1-acyl-sn-glycerol 3-phosphate (lysophosphatidic acid or LPA). Third, the enzyme 1-acyl-sn-glycerol-3-phosphate acyltransferase converts LPA into phosphatidic acid (PA or 1,2-diacyl-sn-glycerol 3-phosphate) by esterifying an acyl-group to the sn-2 position of the glycerol backbone. PA is then transferred to the inner mitochondrial membrane to continue cardiolipin synthesis. Fourth, magnesium-dependent phosphatidate cytidylyltransferase catalyzes the conversion of PA into CDP-diacylglycerol. Fifth, CDP-diacylglycerol--glycerol-3-phosphate 3-phosphatidyltransferase synthesizes phosphatidylglycerophosphate (PGP). Sixth, phosphatidylglycerophosphatase and protein-tyrosine phosphatase dephosphorylates PGP to form phosphatidylglycerol (PG). Last, cardiolipin synthase catalyzes the synthesis of cardiolipin by transferring a phosphatidyl group from a second CDP-diacylglycerol to PG. It requires a divalent metal cation cofactor. Newly synthesized cardiolipins undergo remodeling, a process carried out by the enzyme tafazzin. A mutated tafazzin gene disrupts this post-synthetic remodeling and causes Barth syndrome (BTHS), an X-linked human disease (PMID: 16973164). BTHS patients seem to lack acyl specificity and consequently, many potential cardiolipin species can exist (PMID: 16226238).

Reactions:
1. NADH + Dihydroxyacetone phosphate + Hydrogen Ion => NAD + Glycerol 3-phosphate; catalysed by Glycerol-3-phosphate dehydrogenase [NAD(+)], cytoplasmic (GPD1)
2. Isododecanoyl-CoA + Glycerol 3-phosphate => Coenzyme A + LPA(i-12:0/0:0); catalysed by Glycerol-3-phosphate acyltransferase 1, mitochondrial (GPAM)
3. LPA(i-12:0/0:0) + Isododecanoyl-CoA => Coenzyme A + PA(i-12:0/i-12:0); catalysed by 1-acyl-sn-glycerol-3-phosphate acyltransferase epsilon (AGPAT5)
4. PA(i-12:0/i-12:0) + Cytidine triphosphate => Pyrophosphate + CDP-DG(i-12:0/i-12:0); catalysed by Phosphatidate cytidylyltransferase 2 (CDS2); EC 2.7.7.41
5. CDP-DG(i-12:0/i-12:0) + Glycerol 3-phosphate => Cytidine monophosphate + PGP(i-12:0/i-12:0); catalysed by CDP-diacylglycerol--glycerol-3-phosphate 3-phosphatidyltransferase, mitochondrial (PGS1); EC 2.7.8.5
6. Water + PGP(i-12:0/i-12:0) => PG(i-12:0/i-12:0) + Phosphate; catalysed by Phosphatidylglycerophosphatase and protein-tyrosine phosphatase 1 (PTPMT1)
7. PG(i-12:0/i-12:0) + CDP-DG(i-16:0/i-24:0) => Cytidine monophosphate + CL(i-12:0/i-12:0/i-16:0/i-24:0); catalysed by Cardiolipin synthase (CRLS1)

Linked pathways:
Glycolysis via Dihydroxyacetone phosphate

Proteins:
Phosphatidate cytidylyltransferase 2 (CDS2, O95674); Cardiolipin synthase (CRLS1, Q9UJA2); CDP-diacylglycerol--glycerol-3-phosphate 3-phosphatidyltransferase, mitochondrial (PGS1, Q32NB8); Glycerol-3-phosphate acyltransferase 1, mitochondrial (GPAM, Q9HCL2); Glycerol-3-phosphate dehydrogenase [NAD(+)], cytoplasmic (GPD1, P21695); Phosphatidylglycerophosphatase and protein-tyrosine phosphatase 1 (PTPMT1, Q8WUK0); 1-acyl-sn-glycerol-3-phosphate acyltransferase epsilon (AGPAT5, Q9NUQ2)

Metabolites:
CDP-DG(i-12:0/i-12:0); CDP-DG(i-16:0/i-24:0); CL(i-12:0/i-12:0/i-16:0/i-24:0); Coenzyme A; Cytidine monophosphate; Cytidine triphosphate; Dihydroxyacetone phosphate; Glycerol 3-phosphate; Hydrogen Ion; Isododecanoyl-CoA; LPA(i-12:0/0:0); NAD; NADH; PA(i-12:0/i-12:0); PG(i-12:0/i-12:0); PGP(i-12:0/i-12:0); Phosphate; Pyrophosphate; Water

References:
PMID 16678169, PMID 21173190, PMID 22409430, PMID 18238778, PMID 16460752, PMID 24549054, PMID 7772607, PMID 14702039, PMID 17974005